Path2Models BMID000000141760: genome-scale metabolic model of Escherichia coli (strain ATCC 8739 / DSM 1576 / Crooks)
Generated automatically from KEGG and MetaCyc with the SuBliMinaL Toolbox for the Path2Models project (PMID 24180668). The file also holds 2213 placeholder transport steps without genes, one for each metabolite, which are not listed.

The model has 2409 reactions, 4361 metabolites and 2151 genes. Metabolites by compartment: intracellular 2164, extracellular 2164, biomass 33.
The model assigns no subsystems; reactions are grouped by the KEGG pathway of their KEGG reaction, so a group may be only a fragment of its pathway. Arrows are two-way because the pipeline did not curate directions.

Subsystems (reactions, genes):
- Reactions with no subsystem: 971, 776
- Purine metabolism: 112, 162
- Pyrimidine metabolism: 93, 98
- Arginine and proline metabolism: 60, 92
- Glycolysis / Gluconeogenesis: 49, 99
- Amino sugar and nucleotide sugar metabolism: 48, 71
- Pyruvate metabolism: 46, 97
- Fatty acid biosynthesis: 44, 15
- Cysteine and methionine metabolism: 40, 48
- Glyoxylate and dicarboxylate metabolism: 39, 82
- Glycine, serine and threonine metabolism: 38, 71
- Fructose and mannose metabolism: 35, 65
- Galactose metabolism: 35, 54
- Fatty acid degradation: 35, 39
- Porphyrin and chlorophyll metabolism: 35, 45
- Starch and sucrose metabolism: 34, 43
- Phenylalanine metabolism: 34, 70
- Pentose phosphate pathway: 33, 74
- Phenylalanine, tyrosine and tryptophan biosynthesis: 33, 43
- Alanine, aspartate and glutamate metabolism: 32, 67
- Carbon fixation pathways in prokaryotes: 31, 88
- Glycerophospholipid metabolism: 31, 53
- Methane metabolism: 30, 89
- Ubiquinone and other terpenoid-quinone biosynthesis: 29, 34
- Folate biosynthesis: 29, 32
- Nicotinate and nicotinamide metabolism: 29, 32
- Citrate cycle (TCA cycle): 26, 51
- Pentose and glucuronate interconversions: 26, 47
- Butanoate metabolism: 26, 63
- One carbon pool by folate: 26, 24
- Fatty acid elongation: 25, 19
- Tyrosine metabolism: 24, 38
- Nitrogen metabolism: 24, 51
- Valine, leucine and isoleucine biosynthesis: 24, 32
- Pantothenate and CoA biosynthesis: 23, 47
- Aminoacyl-tRNA biosynthesis: 23, 52
- Propanoate metabolism: 22, 52
- Glutathione metabolism: 22, 32
- Lipopolysaccharide biosynthesis: 21, 29
- Carbon fixation in photosynthetic organisms: 20, 56
- Valine, leucine and isoleucine degradation: 19, 20
- Biotin metabolism: 19, 20
- Vitamin B6 metabolism: 18, 17
- Benzoate degradation: 16, 30
- Terpenoid backbone biosynthesis: 16, 24
- Sulfur metabolism: 16, 27
- Lysine biosynthesis: 16, 27
- Ascorbate and aldarate metabolism: 15, 34
- Biosynthesis of unsaturated fatty acids: 14, 15
- Glycerolipid metabolism: 14, 27
- Peptidoglycan biosynthesis: 14, 24
- Selenocompound metabolism: 14, 24
- Thiamine metabolism: 14, 16
- Riboflavin metabolism: 13, 20
- Lysine degradation: 11, 17
- beta-Alanine metabolism: 11, 20
- Tryptophan metabolism: 10, 16
- Cyanoamino acid metabolism: 10, 14
- Histidine metabolism: 10, 16
- Dioxin degradation: 9, 17
- Chlorocyclohexane and chlorobenzene degradation: 8, 4
- Taurine and hypotaurine metabolism: 8, 17
- alpha-Linolenic acid metabolism: 8, 8
- Aminobenzoate degradation: 7, 15
- D-Glutamine and D-glutamate metabolism: 7, 21
- Tropane, piperidine and pyridine alkaloid biosynthesis: 7, 10
- Xylene degradation: 7, 15
- Phosphonate and phosphinate metabolism: 7, 10
- Streptomycin biosynthesis: 7, 15
- Lipoic acid metabolism: 6, 4
- Steroid degradation: 6, 2
- Inositol phosphate metabolism: 5, 6
- C5-Branched dibasic acid metabolism: 5, 17
- Toluene degradation: 5, 7
- Chloroalkane and chloroalkene degradation: 5, 7
- Geraniol degradation: 4, 5
- Polyketide sugar unit biosynthesis: 4, 12
- Ether lipid metabolism: 4, 1
- Arachidonic acid metabolism: 4, 4
- Nitrotoluene degradation: 4, 6
- Phenylpropanoid biosynthesis: 4, 2
- Atrazine degradation: 4, 2
- Biosynthesis of siderophore group nonribosomal peptides: 3, 8
- Glucosinolate biosynthesis: 3, 4
- Isoquinoline alkaloid biosynthesis: 3, 5
- Butirosin and neomycin biosynthesis: 3, 7
- Sphingolipid metabolism: 3, 2
- Retinol metabolism: 3, 5
- Novobiocin biosynthesis: 2, 5
- Caprolactam degradation: 2, 5
- Fluorobenzoate degradation: 2, 1
- D-Alanine metabolism: 2, 14
- Naphthalene degradation: 2, 4
- Ethylbenzene degradation: 2, 4
- Limonene and pinene degradation: 2, 3
- Synthesis and degradation of ketone bodies: 1, 2
- Styrene degradation: 1, 2
- Benzoxazinoid biosynthesis: 1, 3
- Biosynthesis of vancomycin group antibiotics: 1, 4
- Tetracycline biosynthesis: 1, 4
- Aflatoxin biosynthesis: 1, 4
- Biosynthesis of type II polyketide products: 1, 3
- Linoleic acid metabolism: 1, 1
- Zeatin biosynthesis: 1, 1
- Glycosaminoglycan degradation: 1, 1
- Penicillin and cephalosporin biosynthesis: 1, 1
- Biosynthesis of ansamycins: 1, 2
- Bisphenol degradation: 1, 1
- Polycyclic aromatic hydrocarbon degradation: 1, 0
- Primary bile acid biosynthesis: 1, 0

Biomass reaction BIOMASS_REACTION: glycine + L-tyrosine zwitterion + L-aspartate(1-) + L-lysinium(1+) + L-threonine zwitterion + L-isoleucine zwitterion + L-leucine zwitterion + L-valine zwitterion + L-argininium(1+) + L-asparagine zwitterion + glutamate(1-) + L-glutamine zwitterion + L-proline + L-histidine zwitterion + L-alanine zwitterion + L-serine + L-cysteine zwitterion + L-methionine zwitterion + L-phenylalanine + L-tryptophan zwitterion + AMP + GMP(3-) + CMP + UMP(2-) + dAMP + dGMP(2-) + dCMP(2-) + dTMP + glycogen + ATP => ADP + phosphate + biomass